# Alanine, aspartate and glutamate metabolism - Mycobacterium avium subsp. paratuberculosis K-10
KEGG pathway mpa00250
Organism: Mycobacterium avium subsp. paratuberculosis K-10 (Prokaryotes > Bacteria > Actinomycetota > Mycobacterium)
The steps and any description are KEGG's general ones. This genome's genes are matched to them by orthology.
Class: Metabolism > Amino acid metabolism

GABA (gamma-Aminobutyrate) shunt (module M00027, complete in this genome):
(1) L-Glutamate => 4-Aminobutanoate. L-Glutamate <=> 4-Aminobutanoate + CO2 (R00261, EC 4.1.1.15). Catalysed by glutamate decarboxylase: gadB (MAP_4257).
(2) 4-Aminobutanoate <=> Succinate semialdehyde. 4-Aminobutanoate + 2-Oxoglutarate <=> Succinate semialdehyde + L-Glutamate (R01648, EC 2.6.1.19). Catalysed by 4-aminobutyrate aminotransferase / (S)-3-amino-2-methylpropionate transaminase / 5-aminovalerate transaminase: gabT (MAP_1041c).
(3) Succinate semialdehyde => Succinate. Succinate semialdehyde + NAD+ + H2O <=> Succinate + NADH + H+ (R00713, EC 1.2.1.16). Catalysed by succinate-semialdehyde dehydrogenase / glutarate-semialdehyde dehydrogenase: gabD2 (MAP_3673c). Alternatively: Succinate semialdehyde + NADP+ + H2O <=> Succinate + NADPH + H+ (R00714, EC 1.2.1.16, 1.2.1.79). Catalysed by succinate-semialdehyde dehydrogenase / glutarate-semialdehyde dehydrogenase: gabD2.

Further reactions:
  L-Glutamate <=> Ammonia + 2-Oxoglutarate. L-Glutamate + NAD+ + H2O <=> 2-Oxoglutarate + Ammonia + NADH + H+ (R00243, EC 1.4.1.2). Catalysed by glutamate dehydrogenase: MAP_2294c.
  L-Glutamate <=> Ammonia + 2-Oxoglutarate. L-Glutamate + NADP+ + H2O <=> 2-Oxoglutarate + Ammonia + NADPH + H+ (R00248, EC 1.4.1.13). Catalysed by glutamate synthase (NADPH) large chain: gltB (MAP_0172); glutamate synthase (NADPH) small chain: gltD (MAP_0173).
  L-Glutamine + 2-Oxoglutarate => L-Glutamate. 2 L-Glutamate + NADP+ <=> L-Glutamine + 2-Oxoglutarate + NADPH + H+ (R00114, EC 1.4.1.13). Catalysed by glutamate synthase (NADPH) large chain: gltB; glutamate synthase (NADPH) small chain: gltD.
  L-Glutamate => L-Glutamine. ATP + L-Glutamate + Ammonia <=> ADP + Orthophosphate + L-Glutamine (R00253, EC 6.3.1.2). Catalysed by glutamine synthetase: glnA3 (MAP_1599), glnA1 (MAP_1962), glnA2 (MAP_1966c), glnA4 (MAP_2931c).
  L-Glutamine => Ammonia + L-Glutamate. L-Glutamine + H2O <=> L-Glutamate + Ammonia (R00256, EC 3.5.1.2, 6.3.5.5). Catalysed by carbamoyl-phosphate synthase large subunit: carB (MAP_1119); carbamoyl-phosphate synthase small subunit: carA (MAP_1118); phosphoribosylformylglycinamidine synthase subunit PurQ / glutaminase: purQ (MAP_0626).
  L-Glutamine => Carbamoyl phosphate. 2 ATP + L-Glutamine + HCO3- + H2O <=> 2 ADP + Orthophosphate + L-Glutamate + Carbamoyl phosphate (R00575, EC 6.3.5.5). Catalysed by carbamoyl-phosphate synthase large subunit: carB; carbamoyl-phosphate synthase small subunit: carA.
  L-Glutamine => D-Glucosamine 6-phosphate. L-Glutamine + D-Fructose 6-phosphate <=> L-Glutamate + D-Glucosamine 6-phosphate (R00768, EC 2.6.1.16). Catalysed by glutamine---fructose-6-phosphate transaminase (isomerizing): glmS (MAP_4253).
  L-Glutamine => 5-Phosphoribosylamine. 5-Phosphoribosylamine + Diphosphate + L-Glutamate <=> L-Glutamine + 5-Phospho-alpha-D-ribose 1-diphosphate + H2O (R01072, EC 2.4.2.14). Catalysed by amidophosphoribosyltransferase: purF (MAP_0638).
  (S)-1-Pyrroline-5-carboxylate <=> L-Glutamate. (S)-1-Pyrroline-5-carboxylate + NAD+ + 2 H2O <=> L-Glutamate + NADH + H+ (R00707, EC 1.2.1.88). Catalysed by 1-pyrroline-5-carboxylate dehydrogenase: rocA (MAP_2593c).
  (S)-1-Pyrroline-5-carboxylate <=> L-Glutamate. (S)-1-Pyrroline-5-carboxylate + NADP+ + 2 H2O <=> L-Glutamate + NADPH + H+ (R00708, EC 1.2.1.88). Catalysed by 1-pyrroline-5-carboxylate dehydrogenase: rocA.
  L-Alanine <=> Pyruvate. L-Alanine + 2-Oxoglutarate <=> Pyruvate + L-Glutamate (R00258, EC 2.6.1.2). Catalysed by alanine-synthesizing transaminase: aspC (MAP_3830c).
  Pyruvate => L-Alanine. L-Alanine + NAD+ + H2O <=> Pyruvate + Ammonia + NADH + H+ (R00396, EC 1.4.1.1). Catalysed by alanine dehydrogenase: ald (MAP_2888).
  L-Aspartate => Oxaloacetate. L-Aspartate + H2O + Oxygen <=> Oxaloacetate + Ammonia + Hydrogen peroxide (R00357, EC 1.4.3.16). Catalysed by L-aspartate oxidase: nadB (MAP_1290).
  L-Asparagine => L-Aspartate. L-Asparagine + H2O <=> L-Aspartate + Ammonia (R00485, EC 3.5.1.1). Catalysed by L-asparaginase: ansA (MAP_1249c).
  L-Aspartate <=> L-Asparagine. ATP + L-Aspartate + L-Glutamine + H2O <=> AMP + Diphosphate + L-Asparagine + L-Glutamate (R00578, EC 6.3.5.4). Catalysed by asparagine synthase (glutamine-hydrolysing): asnB (MAP_1421), asnB (MAP_1941).
  L-Aspartate => N6-(1,2-Dicarboxyethyl)-AMP. GTP + IMP + L-Aspartate <=> GDP + Orthophosphate + N6-(1,2-Dicarboxyethyl)-AMP (R01135, EC 6.3.4.4). Catalysed by adenylosuccinate synthase: purA (MAP_3869).
  N6-(1,2-Dicarboxyethyl)-AMP => Fumarate. N6-(1,2-Dicarboxyethyl)-AMP <=> Fumarate + AMP (R01083, EC 4.3.2.2). Catalysed by adenylosuccinate lyase: purB (MAP_0611).
  L-Aspartate => N-Carbamoyl-L-aspartate. Carbamoyl phosphate + L-Aspartate <=> Orthophosphate + N-Carbamoyl-L-aspartate (R01397, EC 2.1.3.2). Catalysed by aspartate carbamoyltransferase catalytic subunit: pyrB (MAP_1115).
  L-Aspartate => N-(L-Arginino)succinate. ATP + L-Citrulline + L-Aspartate <=> AMP + Diphosphate + N-(L-Arginino)succinate (R01954, EC 6.3.4.5). Catalysed by argininosuccinate synthase: argG (MAP_1367).
  N-(L-Arginino)succinate => Fumarate. N-(L-Arginino)succinate <=> Fumarate + L-Arginine (R01086, EC 4.3.2.1). Catalysed by argininosuccinate lyase: argH (MAP_1368).

Compounds on the reference map, across all species:
Ammonia; Pyruvate; L-Glutamate; 2-Oxoglutarate; Oxaloacetate; L-Alanine; Succinate; L-Aspartate; L-Glutamine; Fumarate; L-Asparagine; Citrate; Carbamoyl phosphate; Succinate semialdehyde; 4-Aminobutanoate; D-Glucosamine 6-phosphate; D-Aspartate; N-Carbamoyl-L-aspartate; 2-Oxoglutaramate; N-Acetyl-L-aspartate; 2-Oxosuccinamate; 5-Phosphoribosylamine; N-(L-Arginino)succinate; N6-(1,2-Dicarboxyethyl)-AMP; (S)-1-Pyrroline-5-carboxylate; N-Acetylaspartylglutamate; beta-Citryl-L-glutamate; N-Acetylaspartylglutamylglutamate

Modules complete in this genome:
  GABA (gamma-Aminobutyrate) shunt (M00027)

Related pathways:
  Glycolysis / Gluconeogenesis; Citrate cycle (TCA cycle); Arginine biosynthesis; Purine metabolism; Pyrimidine metabolism; Glycine, serine and threonine metabolism; Monobactam biosynthesis; Lysine biosynthesis; Arginine and proline metabolism; Histidine metabolism; beta-Alanine metabolism; Cyanoamino acid metabolism; D-Amino acid metabolism; Glutathione metabolism; Amino sugar and nucleotide sugar metabolism; Pyruvate metabolism; Glyoxylate and dicarboxylate metabolism; Butanoate metabolism; C5-Branched dibasic acid metabolism; Nicotinate and nicotinamide metabolism; Pantothenate and CoA biosynthesis; Porphyrin metabolism; Nitrogen metabolism
